A KEGG organism pathway
Organism: Achromobacter sp. HNDS-1 (Prokaryotes > Bacteria > Betaproteobacteria > Achromobacter)
The steps and any description are KEGG's general ones. This genome's genes are matched to them by orthology.
Only part of this genome's gene assignments is listed here.

## Reaction sequence 1 (genes listed for only part of it)
1. D-Glucose 1-phosphate => ADP-glucose. Reaction R00948.
2. ADP-glucose => Amylose. ADP-glucose + Amylose <=> ADP + Amylose (R02421, EC 2.4.1.21). Catalysed by starch synthase: glgA (ABFG95_28160).
3. Amylose <=> Starch (R02110, EC 2.4.1.18). Catalysed by 1,4-alpha-glucan branching enzyme: glgB (ABFG95_28145).
4. Starch => Maltodextrin. Starch + n H2O <=> (n+1) Maltodextrin (R11261, EC 3.2.1.68). Catalysed by isoamylase: glgX (ABFG95_28140).
5. Maltodextrin <=> 1-alpha-D-[(1->4)-alpha-D-Glucosyl](n-1)-alpha-D-glucopyranoside (R01824, EC 5.4.99.15). Catalysed by (1->4)-alpha-D-glucan 1-alpha-D-glucosylmutase: treY (ABFG95_28125).
6. 1-alpha-D-[(1->4)-alpha-D-Glucosyl](n-1)-alpha-D-glucopyranoside => alpha,alpha-Trehalose. 1-alpha-D-[(1->4)-alpha-D-Glucosyl](n-1)-alpha-D-glucopyranoside + H2O <=> alpha,alpha-Trehalose + Maltodextrin (R11256, EC 3.2.1.141). Catalysed by maltooligosyltrehalose trehalohydrolase: treZ (ABFG95_28135).

## Further reactions
  D-Glucose 1-phosphate => UDP-glucose. UTP + D-Glucose 1-phosphate <=> Diphosphate + UDP-glucose (R00289, EC 2.7.7.9). Catalysed by UTP--glucose-1-phosphate uridylyltransferase: galU (ABFG95_19955), galU (ABFG95_28235).
  Starch => D-Glucose 1-phosphate. Starch + Orthophosphate <=> Amylose + D-Glucose 1-phosphate (R02111, EC 2.4.1.1). Catalysed by 4-alpha-glucanotransferase: malQ (ABFG95_28130).
  D-Glucose 6-phosphate <=> D-Fructose 6-phosphate (R00771, EC 5.3.1.9). Catalysed by glucose-6-phosphate isomerase: pgi (ABFG95_05255), pgi (ABFG95_10675), pgi (ABFG95_11070); transaldolase / glucose-6-phosphate isomerase: ABFG95_28205.
  Starch <=> Dextrin + Maltose (R02112, EC 3.2.1.1). Catalysed by maltose alpha-D-glucosyltransferase / alpha-amylase: treS (ABFG95_28150).
  Maltose <=> alpha,alpha-Trehalose (R01557, EC 5.4.99.16). Catalysed by maltose alpha-D-glucosyltransferase / alpha-amylase: treS.
  Maltose => D-Glucose + Amylose. Amylose + n D-Glucose <=> n Maltose (R05196, EC 2.4.1.25). Catalysed by 4-alpha-glucanotransferase: malQ.
  Maltodextrin => Maltose. Maltodextrin + H2O <=> Maltose (R11262, EC 3.2.1.1). Catalysed by maltose alpha-D-glucosyltransferase / alpha-amylase: treS.

The pathway described above: Starch and sucrose metabolism - Achromobacter sp. HNDS-1
KEGG pathway achh00500
Class: Metabolism > Carbohydrate metabolism
